One subsystem of AGORA2 Streptococcus agalactiae BSU451, a genome-scale metabolic model of Streptococcus agalactiae BSU451, version 2.01: 10 reactions and 11 genes.

- 2-Dehydropantoate <=> 3-methyl-2-oxobutanoate + formaldehyde in the cytosol. 2 dehydropantoate formaldehyde lyase 3 methyl 2 oxobutanoate forming, encoded by SAG0101_RS112280.
- apoprotein + CoA => acyl carrier protein + H+ + adenosine 3,5-bismonophosphate(4-) in the cytosol. acyl-carrier protein synthase (EC 2.7.8.7), encoded by SAG0101_RS117880 or (ppdK [WP_000448270.1] or SAG0101_RS117955).
- 2-Dehydropantoate + H+ + NADPH => NADP+ + (R)-Pantoate in the cytosol. 2-dehydropantoate 2-reductase (EC 1.1.1.169), encoded by 1105232.3.238.peg.
- ATP + (R)-Pantothenate => D-4-Phosphopantothenate + ADP + H+ in the cytosol. Pantothenate Kinase (EC 2.7.1.33), encoded by 1105232.3.1209_7.peg.
- D-4-Phosphopantothenate + ATP + L-cysteine => N-((R)-4-Phosphopantothenoyl)-L-cysteine + AMP + H+ + Diphosphate in the cytosol. Phosphopantothenate-Cysteine Ligase (EC 6.3.2.-, 6.3.2.5), encoded by SAG0101_RS115765.
- N-((R)-4-Phosphopantothenoyl)-L-cysteine + H+ => CO2 + Pantetheine 4-phosphate in the cytosol. Phosphopantothenoylcysteine Decarboxylase (EC 4.1.1.36), encoded by 1105232.3.1078.peg.
- ATP + H+ + Pantetheine 4-phosphate => Dephospho-CoA + Diphosphate in the cytosol. Phosphopantetheine Adenylyltransferase (Ec 2.7.7.3), encoded by 1105232.3.740_15.peg.
- ATP + Dephospho-CoA => ADP + CoA + H+ in the cytosol. Dephospho Coenzyme A Kinase (EC 2.7.1.24), encoded by 1105232.3.466_12.peg.
- ATP + pantetheine <=> ADP + H+ + Pantetheine 4-phosphate in the cytosol. ATP:Pantothenate 4-Phosphotransferase (EC 2.7.1.33), encoded by 1105232.3.1209_7.peg.
- D-4-Phosphopantothenate + CTP + L-cysteine => N-((R)-4-Phosphopantothenoyl)-L-cysteine + CMP + H+ + Diphosphate in the cytosol. (R)-4-Phosphopantothenate:L-Cysteine Ligase Ec:6.3.2.5, encoded by 1105232.3.1079.peg.

Subsystem: CoA synthesis